One subsystem of Path2Models BMID000000141099, a genome-scale metabolic model of Geobacillus sp. (strain WCH70): 11 reactions and 13 genes.
The model assigns no subsystems; reactions are grouped by the KEGG pathway of their KEGG reaction, so a group may be only a fragment of its pathway. Arrows are two-way because the pipeline did not curate directions.

1. Hydrogen selenide:NADP+ oxidoreductase, EC 1.8.1.2, 1.8.1.9
   2 H(+) + 3 H2O + 3 NADP(+) + hydrogen selenide <-> 5 H(+) + selenous acid + 3 NADPH  (intracellular)
   Genes: GWCH70_2182 or GWCH70_2885 or GWCH70_2972

2. R09367
   H(+) + selenous acid + 4 glutathione <-> glutathione disulfide(2-) + 3 H2O + selenodiglutathione(2-)  (intracellular)

3. L-selenocysteine selenide-lyase (L-alanine-forming), EC 4.4.1.16
   H(+) + L-alanine zwitterion + an oxidized electron acceptor + hydrogen selenide <-> AH2 + L-selenocysteine zwitterion  (intracellular)
   Genes: GWCH70_2921 or MetaCyc_GH2C_3034_MONOMER

4. O-phosphorylhomoserine:selenocysteine Se-(3-amino-3-carboxypropyl)transferase, EC 2.5.1.-, 2.5.1.48
   H(+) + O-phosphonato-L-homoserine(2-) + L-selenocysteine zwitterion <-> H(+) + L-selenocystathionine + phosphate  (intracellular)
   Genes: GWCH70_0801

5. O4-succinyl-L-homoserine:L-selenocysteine Se-(3-amino-3-carboxypropyl)transferase, EC 2.5.1.48
   H(+) + L-selenocystathionine + succinate(2-) <-> L-selenocysteine zwitterion + O-succinyl-L-homoserinate(1-)  (intracellular)
   Genes: GWCH70_0801

6. Selenocystathionine L-homocysteine-lyase (deaminating), EC 4.4.1.8
   2 H(+) + NH4(+) + pyruvate + selenohomocysteine <-> 2 H(+) + L-selenocystathionine + H2O  (intracellular)
   Genes: GWCH70_0802 or GWCH70_2474 or GWCH70_2864

7. ATP:selenate adenylyltransferase, EC 2.7.7.4
   2 H(+) + selenic acid + ATP <-> 2 H(+) + diphosphate(3-) + adenosine 5'-phosphoselenate  (intracellular)
   Genes: GWCH70_0412 or MetaCyc_GH2C_471_MONOMER

8. Selenomethionine:tRNAMet ligase (AMP-forming), EC 6.1.1.10
   diphosphate(3-) + AMP + Sem-tRNA(Met) <-> L-selenomethionine + ATP + tRNA(Met)  (intracellular)
   Genes: GWCH70_0033

9. 5-methyltetrahydropteroyltri-L-glutamate:L-selenohomocysteine Se-methyltransferase, EC 2.1.1.13, 2.1.1.14
   5 H(+) + L-selenomethionine + tetrahydropteroyltri-L-glutamate(4-) <-> 5 H(+) + selenohomocysteine + 5-methyltetrahydropteroyltri-L-glutamate(4-)  (intracellular)
   Genes: GWCH70_0707

10. Se-methyl-L-selenocysteine methaneselenol-lyase (deaminating; pyruvate-forming), EC 4.4.1.16
   H2O + Se-methyl-L-selenocysteine zwitterion <-> NH4(+) + pyruvate + methylselenol  (intracellular)
   Genes: GWCH70_2921

11. methaneselenol:NADP+ oxidoreductase, EC 1.8.1.9
   2 H2O + 2 NADP(+) + methylselenol <-> 2 H(+) + Methylselenic acid + 2 NADPH  (intracellular)
   Genes: GWCH70_2182 or GWCH70_2885 or GWCH70_2972

Subsystem: Selenocompound metabolism